# Cardiolipin Biosynthesis CL(11:0/14:0/a-15:0/i-16:0) (PW185821)

Organism: Homo sapiens
Category: Metabolic

## Summary
Cardiolipin (CL) is an important component of the inner mitochondrial membrane where it constitutes about 20% of the total lipid composition. It is essential for the optimal function of numerous enzymes that are involved in mitochondrial energy metabolism (Wikipedia). Cardiolipin biosynthesis occurs mainly in the mitochondria, but there also exists an alternative synthesis route for CDP-diacylglycerol that takes place in the endoplasmic reticulum. This second route may supplement this pathway. All membrane-localized enzymes are coloured dark green in the image. First, dihydroxyacetone phosphate (or glycerone phosphate) from glycolysis is used by the cytosolic enzyme glycerol-3-phosphate dehydrogenase [NAD(+)] to synthesize sn-glycerol 3-phosphate. Second, the mitochondrial outer membrane enzyme glycerol-3-phosphate acyltransferase esterifies an acyl-group to the sn-1 position of sn-glycerol 3-phosphate to form 1-acyl-sn-glycerol 3-phosphate (lysophosphatidic acid or LPA). Third, the enzyme 1-acyl-sn-glycerol-3-phosphate acyltransferase converts LPA into phosphatidic acid (PA or 1,2-diacyl-sn-glycerol 3-phosphate) by esterifying an acyl-group to the sn-2 position of the glycerol backbone. PA is then transferred to the inner mitochondrial membrane to continue cardiolipin synthesis. Fourth, magnesium-dependent phosphatidate cytidylyltransferase catalyzes the conversion of PA into CDP-diacylglycerol. Fifth, CDP-diacylglycerol--glycerol-3-phosphate 3-phosphatidyltransferase synthesizes phosphatidylglycerophosphate (PGP). Sixth, phosphatidylglycerophosphatase and protein-tyrosine phosphatase dephosphorylates PGP to form phosphatidylglycerol (PG). Last, cardiolipin synthase catalyzes the synthesis of cardiolipin by transferring a phosphatidyl group from a second CDP-diacylglycerol to PG. It requires a divalent metal cation cofactor.

## Reactions among these elements
1. Dihydroxyacetone phosphate + NADH => Glycerol 3-phosphate + NAD; enzyme: Glycerol-3-phosphate dehydrogenase [NAD(+)], cytoplasmic (GPD1)

## Proteins
Glycerol-3-phosphate dehydrogenase [NAD(+)], cytoplasmic (GPD1, P21695); 1-Acyl-sn-glycerol-3-phosphate acyltransferase epsilon (AGPAT5, Q9NUQ2); Phosphatidate cytidylyltransferase 2 (CDS2, O95674); CDP-diacylglycerol--glycerol-3-phosphate 3-phosphatidyltransferase, mitochondrial (PGS1, Q32NB8); Phosphatidylglycerophosphatase and protein-tyrosine phosphatase 1 (PTPMT1, Q8WUK0); Cardiolipin synthase (CRLS1, Q9UJA2); Glycerol-3-phosphate acyltransferase

## Genes in the diagram
GPAM

## Metabolites
CDP-DG(a-15:0/i-16:0); Coenzyme A; Cytidine monophosphate; Cytidine triphosphate; Dihydroxyacetone phosphate; Glycerol 3-phosphate; Hydrogen Ion; NAD; NADH; PG(16:0/16:0); Phosphate; Pyrophosphate; Tetradecanoyl-CoA ; Undecanoyl-CoA; Water

## References
PMID 16678169, PMID 21173190, PMID 22409430, PMID 18238778